Pathway: Metabolic pathways - Gallibacterium salpingitidis (part 1 of 7)
KEGG pathway gss01100
Organism: Gallibacterium salpingitidis (Prokaryotes > Bacteria > other Gammaproteobacteria > Gallibacterium)
Projected from a reference pathway through KEGG orthologs, so not all of it need apply to this organism.
Class: Pathway map

Fatty acid biosynthesis, elongation (module M00083, complete in this genome)
1. Acetyl-[acyl-carrier protein] + Malonyl-[acyl-carrier protein] <=> Acetoacetyl-[acp]. Acetyl-[acyl-carrier protein] + Malonyl-[acyl-carrier protein] <=> Acetoacetyl-[acp] + CO2 + Acyl-carrier protein (R04355, EC 2.3.1.179, 2.3.1.41). Catalysed by 3-oxoacyl-[acyl-carrier-protein] synthase I: fabB (NYR30_07205), NYR30_11865; 3-oxoacyl-[acyl-carrier-protein] synthase II: NYR30_11880.
2. Acetoacetyl-[acp] <=> (3R)-3-Hydroxybutanoyl-[acyl-carrier protein]. (3R)-3-Hydroxybutanoyl-[acyl-carrier protein] + NADP+ <=> Acetoacetyl-[acp] + NADPH + H+ (R04533, EC 1.1.1.100). Catalysed by 3-oxoacyl-[acyl-carrier protein] reductase: fabG (NYR30_11125), NYR30_11875.
3. (3R)-3-Hydroxybutanoyl-[acyl-carrier protein] <=> But-2-enoyl-[acyl-carrier protein]. (3R)-3-Hydroxybutanoyl-[acyl-carrier protein] <=> But-2-enoyl-[acyl-carrier protein] + H2O (R04428, EC 4.2.1.59). Catalysed by 3-hydroxyacyl-[acyl-carrier protein] dehydratase / trans-2-decenoyl-[acyl-carrier protein] isomerase: fabA (NYR30_06240); 3-hydroxyacyl-[acyl-carrier-protein] dehydratase: fabZ (NYR30_09380).
4. But-2-enoyl-[acyl-carrier protein] <=> Butyryl-[acp]. Butyryl-[acp] + NAD+ <=> But-2-enoyl-[acyl-carrier protein] + NADH + H+ (R04429, EC 1.3.1.9). Catalysed by enoyl-[acyl-carrier protein] reductase I: fabI (NYR30_02115). Alternatively: Butyryl-[acp] + NADP+ <=> But-2-enoyl-[acyl-carrier protein] + NADPH + H+ (R04430, EC 1.3.1.10). Catalysed by enoyl-[acyl-carrier protein] reductase I: fabI.
5. Butyryl-[acp] + Malonyl-[acyl-carrier protein] <=> 3-Oxohexanoyl-[acp]. Butyryl-[acp] + Malonyl-[acyl-carrier protein] <=> 3-Oxohexanoyl-[acp] + CO2 + Acyl-carrier protein (R04952, EC 2.3.1.179, 2.3.1.41). Catalysed by 3-oxoacyl-[acyl-carrier-protein] synthase I: fabB, NYR30_11865; 3-oxoacyl-[acyl-carrier-protein] synthase II: NYR30_11880.
6. 3-Oxohexanoyl-[acp] <=> (3R)-3-Hydroxyhexanoyl-[acyl-carrier protein]. (3R)-3-Hydroxyhexanoyl-[acyl-carrier protein] + NADP+ <=> 3-Oxohexanoyl-[acp] + NADPH + H+ (R04953, EC 1.1.1.100). Catalysed by 3-oxoacyl-[acyl-carrier protein] reductase: fabG, NYR30_11875.
7. (3R)-3-Hydroxyhexanoyl-[acyl-carrier protein] <=> trans-Hex-2-enoyl-[acp]. (3R)-3-Hydroxyhexanoyl-[acyl-carrier protein] <=> trans-Hex-2-enoyl-[acp] + H2O (R04954, EC 4.2.1.59). Catalysed by 3-hydroxyacyl-[acyl-carrier protein] dehydratase / trans-2-decenoyl-[acyl-carrier protein] isomerase: fabA; 3-hydroxyacyl-[acyl-carrier-protein] dehydratase: fabZ.
8. trans-Hex-2-enoyl-[acp] <=> Hexanoyl-[acp]. Hexanoyl-[acp] + NAD+ <=> trans-Hex-2-enoyl-[acp] + NADH + H+ (R04955, EC 1.3.1.9). Catalysed by enoyl-[acyl-carrier protein] reductase I: fabI. Alternatively: Hexanoyl-[acp] + NADP+ <=> trans-Hex-2-enoyl-[acp] + NADPH + H+ (R04956, EC 1.3.1.10). Catalysed by enoyl-[acyl-carrier protein] reductase I: fabI.
9. Hexanoyl-[acp] + Malonyl-[acyl-carrier protein] <=> 3-Oxooctanoyl-[acp]. Hexanoyl-[acp] + Malonyl-[acyl-carrier protein] <=> 3-Oxooctanoyl-[acp] + CO2 + Acyl-carrier protein (R04957, EC 2.3.1.179, 2.3.1.41). Catalysed by 3-oxoacyl-[acyl-carrier-protein] synthase I: fabB, NYR30_11865; 3-oxoacyl-[acyl-carrier-protein] synthase II: NYR30_11880.
10. 3-Oxooctanoyl-[acp] <=> (3R)-3-Hydroxyoctanoyl-[acyl-carrier protein]. (3R)-3-Hydroxyoctanoyl-[acyl-carrier protein] + NADP+ <=> 3-Oxooctanoyl-[acp] + NADPH + H+ (R04536, EC 1.1.1.100). Catalysed by 3-oxoacyl-[acyl-carrier protein] reductase: fabG, NYR30_11875.
11. (3R)-3-Hydroxyoctanoyl-[acyl-carrier protein] <=> trans-Oct-2-enoyl-[acp]. (3R)-3-Hydroxyoctanoyl-[acyl-carrier protein] <=> trans-Oct-2-enoyl-[acp] + H2O (R04537, EC 4.2.1.59). Catalysed by 3-hydroxyacyl-[acyl-carrier protein] dehydratase / trans-2-decenoyl-[acyl-carrier protein] isomerase: fabA; 3-hydroxyacyl-[acyl-carrier-protein] dehydratase: fabZ.
12. trans-Oct-2-enoyl-[acp] <=> Octanoyl-[acp]. Octanoyl-[acp] + NAD+ <=> trans-Oct-2-enoyl-[acp] + NADH + H+ (R04958, EC 1.3.1.9). Catalysed by enoyl-[acyl-carrier protein] reductase I: fabI. Alternatively: Octanoyl-[acp] + NADP+ <=> trans-Oct-2-enoyl-[acp] + NADPH + H+ (R04959, EC 1.3.1.10). Catalysed by enoyl-[acyl-carrier protein] reductase I: fabI.
13. Octanoyl-[acp] + Malonyl-[acyl-carrier protein] <=> 3-Oxodecanoyl-[acp]. Octanoyl-[acp] + Malonyl-[acyl-carrier protein] <=> 3-Oxodecanoyl-[acp] + CO2 + Acyl-carrier protein (R04960, EC 2.3.1.179, 2.3.1.41). Catalysed by 3-oxoacyl-[acyl-carrier-protein] synthase I: fabB, NYR30_11865; 3-oxoacyl-[acyl-carrier-protein] synthase II: NYR30_11880.
14. 3-Oxodecanoyl-[acp] <=> (3R)-3-Hydroxydecanoyl-[acyl-carrier protein]. (3R)-3-Hydroxydecanoyl-[acyl-carrier protein] + NADP+ <=> 3-Oxodecanoyl-[acp] + NADPH (R04534, EC 1.1.1.100). Catalysed by 3-oxoacyl-[acyl-carrier protein] reductase: fabG, NYR30_11875.
15. (3R)-3-Hydroxydecanoyl-[acyl-carrier protein] <=> trans-Dec-2-enoyl-[acp]. (3R)-3-Hydroxydecanoyl-[acyl-carrier protein] <=> trans-Dec-2-enoyl-[acp] + H2O (R04535, EC 4.2.1.59). Catalysed by 3-hydroxyacyl-[acyl-carrier protein] dehydratase / trans-2-decenoyl-[acyl-carrier protein] isomerase: fabA; 3-hydroxyacyl-[acyl-carrier-protein] dehydratase: fabZ.
16. trans-Dec-2-enoyl-[acp] <=> Decanoyl-[acp]. Decanoyl-[acp] + NAD+ <=> trans-Dec-2-enoyl-[acp] + NADH + H+ (R04961, EC 1.3.1.9). Catalysed by enoyl-[acyl-carrier protein] reductase I: fabI. Alternatively: Decanoyl-[acp] + NADP+ <=> trans-Dec-2-enoyl-[acp] + NADPH + H+ (R04962, EC 1.3.1.10). Catalysed by enoyl-[acyl-carrier protein] reductase I: fabI.
17. Decanoyl-[acp] + Malonyl-[acyl-carrier protein] <=> 3-Oxododecanoyl-[acp]. Decanoyl-[acp] + Malonyl-[acyl-carrier protein] <=> 3-Oxododecanoyl-[acp] + CO2 + Acyl-carrier protein (R04963, EC 2.3.1.179, 2.3.1.41). Catalysed by 3-oxoacyl-[acyl-carrier-protein] synthase I: fabB, NYR30_11865; 3-oxoacyl-[acyl-carrier-protein] synthase II: NYR30_11880.
18. 3-Oxododecanoyl-[acp] <=> (3R)-3-Hydroxydodecanoyl-[acyl-carrier protein]. (3R)-3-Hydroxydodecanoyl-[acyl-carrier protein] + NADP+ <=> 3-Oxododecanoyl-[acp] + NADPH + H+ (R04964, EC 1.1.1.100). Catalysed by 3-oxoacyl-[acyl-carrier protein] reductase: fabG, NYR30_11875.
19. (3R)-3-Hydroxydodecanoyl-[acyl-carrier protein] <=> trans-Dodec-2-enoyl-[acp]. (3R)-3-Hydroxydodecanoyl-[acyl-carrier protein] <=> trans-Dodec-2-enoyl-[acp] + H2O (R04965, EC 4.2.1.59). Catalysed by 3-hydroxyacyl-[acyl-carrier protein] dehydratase / trans-2-decenoyl-[acyl-carrier protein] isomerase: fabA; 3-hydroxyacyl-[acyl-carrier-protein] dehydratase: fabZ.
20. trans-Dodec-2-enoyl-[acp] <=> Dodecanoyl-[acyl-carrier protein]. Dodecanoyl-[acyl-carrier protein] + NAD+ <=> trans-Dodec-2-enoyl-[acp] + NADH + H+ (R04724, EC 1.3.1.9). Catalysed by enoyl-[acyl-carrier protein] reductase I: fabI. Alternatively: Dodecanoyl-[acyl-carrier protein] + NADP+ <=> trans-Dodec-2-enoyl-[acp] + NADPH + H+ (R04725, EC 1.3.1.10). Catalysed by enoyl-[acyl-carrier protein] reductase I: fabI.
21. Dodecanoyl-[acyl-carrier protein] + Malonyl-[acyl-carrier protein] <=> 3-Oxotetradecanoyl-[acp]. Dodecanoyl-[acyl-carrier protein] + Malonyl-[acyl-carrier protein] <=> 3-Oxotetradecanoyl-[acp] + CO2 + Acyl-carrier protein (R04726, EC 2.3.1.179, 2.3.1.41). Catalysed by 3-oxoacyl-[acyl-carrier-protein] synthase I: fabB, NYR30_11865; 3-oxoacyl-[acyl-carrier-protein] synthase II: NYR30_11880.
22. 3-Oxotetradecanoyl-[acp] <=> (3R)-3-Hydroxytetradecanoyl-[acyl-carrier protein]. (3R)-3-Hydroxytetradecanoyl-[acyl-carrier protein] + NADP+ <=> 3-Oxotetradecanoyl-[acp] + NADPH + H+ (R04566, EC 1.1.1.100). Catalysed by 3-oxoacyl-[acyl-carrier protein] reductase: fabG, NYR30_11875.
23. (3R)-3-Hydroxytetradecanoyl-[acyl-carrier protein] <=> trans-Tetradec-2-enoyl-[acp]. (3R)-3-Hydroxytetradecanoyl-[acyl-carrier protein] <=> trans-Tetradec-2-enoyl-[acp] + H2O (R04568, EC 4.2.1.59). Catalysed by 3-hydroxyacyl-[acyl-carrier protein] dehydratase / trans-2-decenoyl-[acyl-carrier protein] isomerase: fabA; 3-hydroxyacyl-[acyl-carrier-protein] dehydratase: fabZ.
24. trans-Tetradec-2-enoyl-[acp] <=> Tetradecanoyl-[acp]. Tetradecanoyl-[acp] + NAD+ <=> trans-Tetradec-2-enoyl-[acp] + NADH + H+ (R04966, EC 1.3.1.9). Catalysed by enoyl-[acyl-carrier protein] reductase I: fabI. Alternatively: Tetradecanoyl-[acp] + NADP+ <=> trans-Tetradec-2-enoyl-[acp] + NADPH + H+ (R04967, EC 1.3.1.10). Catalysed by enoyl-[acyl-carrier protein] reductase I: fabI.
25. Tetradecanoyl-[acp] + Malonyl-[acyl-carrier protein] <=> 3-Oxohexadecanoyl-[acp]. Tetradecanoyl-[acp] + Malonyl-[acyl-carrier protein] <=> 3-Oxohexadecanoyl-[acp] + CO2 + Acyl-carrier protein (R04968, EC 2.3.1.179, 2.3.1.41). Catalysed by 3-oxoacyl-[acyl-carrier-protein] synthase I: fabB, NYR30_11865; 3-oxoacyl-[acyl-carrier-protein] synthase II: NYR30_11880.
26. 3-Oxohexadecanoyl-[acp] <=> (3R)-3-Hydroxypalmitoyl-[acyl-carrier protein]. (3R)-3-Hydroxypalmitoyl-[acyl-carrier protein] + NADP+ <=> 3-Oxohexadecanoyl-[acp] + NADPH + H+ (R04543, EC 1.1.1.100). Catalysed by 3-oxoacyl-[acyl-carrier protein] reductase: fabG, NYR30_11875.
27. (3R)-3-Hydroxypalmitoyl-[acyl-carrier protein] <=> trans-Hexadec-2-enoyl-[acp]. (3R)-3-Hydroxypalmitoyl-[acyl-carrier protein] <=> trans-Hexadec-2-enoyl-[acp] + H2O (R04544, EC 4.2.1.59). Catalysed by 3-hydroxyacyl-[acyl-carrier protein] dehydratase / trans-2-decenoyl-[acyl-carrier protein] isomerase: fabA; 3-hydroxyacyl-[acyl-carrier-protein] dehydratase: fabZ.
28. trans-Hexadec-2-enoyl-[acp] <=> Hexadecanoyl-[acp]. Hexadecanoyl-[acp] + NAD+ <=> trans-Hexadec-2-enoyl-[acp] + NADH + H+ (R04969, EC 1.3.1.9). Catalysed by enoyl-[acyl-carrier protein] reductase I: fabI. Alternatively: Hexadecanoyl-[acp] + NADP+ <=> trans-Hexadec-2-enoyl-[acp] + NADPH + H+ (R04970, EC 1.3.1.10). Catalysed by enoyl-[acyl-carrier protein] reductase I: fabI.

Tetrahydrofolate biosynthesis, GTP => THF (module M00126, complete in this genome)
1. GTP <=> Formamidopyrimidine nucleoside triphosphate. GTP + H2O <=> Formamidopyrimidine nucleoside triphosphate (R00428, EC 3.5.4.16). Catalysed by GTP cyclohydrolase IA: folE (NYR30_03625).
2. Formamidopyrimidine nucleoside triphosphate <=> 2,5-Diaminopyrimidine nucleoside triphosphate. Formamidopyrimidine nucleoside triphosphate + H2O <=> 2,5-Diaminopyrimidine nucleoside triphosphate + Formate (R05046, EC 3.5.4.16). Catalysed by GTP cyclohydrolase IA: folE.
3. 2,5-Diaminopyrimidine nucleoside triphosphate <=> 2,5-Diamino-6-(5'-triphosphoryl-3',4'-trihydroxy-2'-oxopentyl)-amino-4-oxopyrimidine (R05048, EC 3.5.4.16). Catalysed by GTP cyclohydrolase IA: folE.
4. 2,5-Diamino-6-(5'-triphosphoryl-3',4'-trihydroxy-2'-oxopentyl)-amino-4-oxopyrimidine <=> 7,8-Dihydroneopterin 3'-triphosphate. 7,8-Dihydroneopterin 3'-triphosphate + H2O <=> 2,5-Diamino-6-(5'-triphosphoryl-3',4'-trihydroxy-2'-oxopentyl)-amino-4-oxopyrimidine (R04639, EC 3.5.4.16). Catalysed by GTP cyclohydrolase IA: folE.
5. 7,8-Dihydroneopterin 3'-triphosphate <=> Dihydroneopterin phosphate. 7,8-Dihydroneopterin 3'-triphosphate + H2O <=> Dihydroneopterin phosphate + Diphosphate (R04638, EC 3.6.1.67). Catalysed by dihydroneopterin triphosphate diphosphatase: nudB (NYR30_06255).
6. Dihydroneopterin phosphate <=> 7,8-Dihydroneopterin. Reaction R04621. No gene is listed for this step.
7. 7,8-Dihydroneopterin <=> 6-(Hydroxymethyl)-7,8-dihydropterin. 7,8-Dihydroneopterin <=> Glycolaldehyde + 6-(Hydroxymethyl)-7,8-dihydropterin (R03504, EC 4.1.2.25). Catalysed by 7,8-dihydroneopterin aldolase/epimerase/oxygenase: folB (NYR30_06105).
8. 6-(Hydroxymethyl)-7,8-dihydropterin <=> 6-Hydroxymethyl-7,8-dihydropterin diphosphate. ATP + 6-(Hydroxymethyl)-7,8-dihydropterin <=> AMP + 6-Hydroxymethyl-7,8-dihydropterin diphosphate (R03503, EC 2.7.6.3). Catalysed by 2-amino-4-hydroxy-6-hydroxymethyldihydropteridine diphosphokinase: folK (NYR30_09335).
9. From the product of step 7: 6-(Hydroxymethyl)-7,8-dihydropterin <=> Dihydropteroate. 6-(Hydroxymethyl)-7,8-dihydropterin + 4-Aminobenzoate <=> Dihydropteroate + H2O (R03066, EC 2.5.1.15). Catalysed by dihydropteroate synthase: folP (NYR30_07195).
10. From the product of step 8: 6-Hydroxymethyl-7,8-dihydropterin diphosphate <=> Dihydropteroate. 6-Hydroxymethyl-7,8-dihydropterin diphosphate + 4-Aminobenzoate <=> Diphosphate + Dihydropteroate (R03067, EC 2.5.1.15). Catalysed by dihydropteroate synthase: folP.
11. Dihydropteroate <=> Dihydrofolate. ATP + Dihydropteroate + L-Glutamate <=> ADP + Orthophosphate + Dihydrofolate (R02237, EC 6.3.2.12, 6.3.2.17). Catalysed by dihydrofolate synthase / folylpolyglutamate synthase: folC (NYR30_05980).
12. Dihydrofolate <=> Tetrahydrofolate. Tetrahydrofolate + NAD+ <=> Dihydrofolate + NADH + H+ (R00936, EC 1.5.1.3). Catalysed by dihydrofolate reductase: folA (NYR30_00125); dihydromonapterin reductase / dihydrofolate reductase: folM (NYR30_05115). Alternatively: Tetrahydrofolate + NADP+ <=> Dihydrofolate + NADPH + H+ (R00939, EC 1.5.1.3). Catalysed by dihydrofolate reductase: folA; dihydromonapterin reductase / dihydrofolate reductase: folM.

De novo purine biosynthesis, PRPP + glutamine => IMP (module M00048, complete in this genome)
1. 5-Phospho-alpha-D-ribose 1-diphosphate + L-Glutamine <=> 5-Phosphoribosylamine. 5-Phosphoribosylamine + Diphosphate + L-Glutamate <=> L-Glutamine + 5-Phospho-alpha-D-ribose 1-diphosphate + H2O (R01072, EC 2.4.2.14). Catalysed by amidophosphoribosyltransferase: purF (NYR30_06535).
2. 5-Phosphoribosylamine <=> 5'-Phosphoribosylglycinamide. ATP + 5-Phosphoribosylamine + Glycine <=> ADP + Orthophosphate + 5'-Phosphoribosylglycinamide (R04144, EC 6.3.4.13). Catalysed by phosphoribosylamine---glycine ligase: purD (NYR30_02225).
3. 5'-Phosphoribosylglycinamide <=> 5'-Phosphoribosyl-N-formylglycinamide. 10-Formyltetrahydrofolate + 5'-Phosphoribosylglycinamide <=> Tetrahydrofolate + 5'-Phosphoribosyl-N-formylglycinamide (R04325, EC 2.1.2.2). Catalysed by phosphoribosylglycinamide formyltransferase 1: purN (NYR30_03340). Alternatively: Formate + ATP + 5'-Phosphoribosylglycinamide <=> ADP + Orthophosphate + 5'-Phosphoribosyl-N-formylglycinamide (R06974, EC 6.3.1.21). Catalysed by phosphoribosylglycinamide formyltransferase 2: purT (NYR30_01095).
4. 5'-Phosphoribosyl-N-formylglycinamide <=> 2-(Formamido)-N1-(5'-phosphoribosyl)acetamidine. ATP + 5'-Phosphoribosyl-N-formylglycinamide + L-Glutamine + H2O <=> ADP + Orthophosphate + 2-(Formamido)-N1-(5'-phosphoribosyl)acetamidine + L-Glutamate (R04463, EC 6.3.5.3). Catalysed by phosphoribosylformylglycinamidine synthase: purL (NYR30_12670).
5. 2-(Formamido)-N1-(5'-phosphoribosyl)acetamidine <=> Aminoimidazole ribotide. ATP + 2-(Formamido)-N1-(5'-phosphoribosyl)acetamidine <=> ADP + Orthophosphate + Aminoimidazole ribotide (R04208, EC 6.3.3.1). Catalysed by phosphoribosylformylglycinamidine cyclo-ligase: purM (NYR30_03345).
6. Aminoimidazole ribotide <=> 5-Carboxyamino-1-(5-phospho-D-ribosyl)imidazole. ATP + Aminoimidazole ribotide + HCO3- <=> ADP + Orthophosphate + 5-Carboxyamino-1-(5-phospho-D-ribosyl)imidazole (R07404, EC 6.3.4.18). Catalysed by 5-(carboxyamino)imidazole ribonucleotide synthase: purK (NYR30_04880).
7. 5-Carboxyamino-1-(5-phospho-D-ribosyl)imidazole <=> 1-(5-Phospho-D-ribosyl)-5-amino-4-imidazolecarboxylate (R07405, EC 5.4.99.18). Catalysed by 5-(carboxyamino)imidazole ribonucleotide mutase: purE (NYR30_04885).
8. 1-(5-Phospho-D-ribosyl)-5-amino-4-imidazolecarboxylate <=> 1-(5'-Phosphoribosyl)-5-amino-4-(N-succinocarboxamide)-imidazole. ATP + 1-(5-Phospho-D-ribosyl)-5-amino-4-imidazolecarboxylate + L-Aspartate <=> ADP + Orthophosphate + 1-(5'-Phosphoribosyl)-5-amino-4-(N-succinocarboxamide)-imidazole (R04591, EC 6.3.2.6). Catalysed by phosphoribosylaminoimidazole-succinocarboxamide synthase: NYR30_02665.
9. 1-(5'-Phosphoribosyl)-5-amino-4-(N-succinocarboxamide)-imidazole <=> 1-(5'-Phosphoribosyl)-5-amino-4-imidazolecarboxamide. 1-(5'-Phosphoribosyl)-5-amino-4-(N-succinocarboxamide)-imidazole <=> Fumarate + 1-(5'-Phosphoribosyl)-5-amino-4-imidazolecarboxamide (R04559, EC 4.3.2.2). Catalysed by adenylosuccinate lyase: purB (NYR30_11640).
10. 1-(5'-Phosphoribosyl)-5-amino-4-imidazolecarboxamide <=> 1-(5'-Phosphoribosyl)-5-formamido-4-imidazolecarboxamide. 10-Formyltetrahydrofolate + 1-(5'-Phosphoribosyl)-5-amino-4-imidazolecarboxamide <=> Tetrahydrofolate + 1-(5'-Phosphoribosyl)-5-formamido-4-imidazolecarboxamide (R04560, EC 2.1.2.3). Catalysed by phosphoribosylaminoimidazolecarboxamide formyltransferase / IMP cyclohydrolase: purH (NYR30_02220).
11. 1-(5'-Phosphoribosyl)-5-formamido-4-imidazolecarboxamide <=> IMP. IMP + H2O <=> 1-(5'-Phosphoribosyl)-5-formamido-4-imidazolecarboxamide (R01127, EC 3.5.4.10). Catalysed by phosphoribosylaminoimidazolecarboxamide formyltransferase / IMP cyclohydrolase: purH.

Pentose phosphate pathway (Pentose phosphate cycle) (module M00004, complete in this genome)
1. beta-D-Glucose 6-phosphate <=> D-Glucono-1,5-lactone 6-phosphate. beta-D-Glucose 6-phosphate + NADP+ <=> D-Glucono-1,5-lactone 6-phosphate + NADPH + H+ (R02736, EC 1.1.1.363, 1.1.1.49). Catalysed by glucose-6-phosphate 1-dehydrogenase: zwf (NYR30_13360). Alternatively: beta-D-Glucose 6-phosphate + NAD+ <=> D-Glucono-1,5-lactone 6-phosphate + NADH + H+ (R10907, EC 1.1.1.363). Catalysed by glucose-6-phosphate 1-dehydrogenase: zwf.
2. D-Glucono-1,5-lactone 6-phosphate <=> 6-Phospho-D-gluconate. D-Glucono-1,5-lactone 6-phosphate + H2O <=> 6-Phospho-D-gluconate (R02035, EC 3.1.1.31). Catalysed by 6-phosphogluconolactonase: pgl (NYR30_13355).
3. 6-Phospho-D-gluconate <=> D-Ribulose 5-phosphate. 6-Phospho-D-gluconate + NADP+ <=> D-Ribulose 5-phosphate + CO2 + NADPH + H+ (R01528, EC 1.1.1.44). Catalysed by 6-phosphogluconate dehydrogenase: gnd (NYR30_13345). Alternatively: 6-Phospho-D-gluconate + NAD+ <=> D-Ribulose 5-phosphate + CO2 + NADH + H+ (R10221, EC 1.1.1.343). Catalysed by 6-phosphogluconate dehydrogenase: gnd.
4. D-Ribulose 5-phosphate <=> D-Xylulose 5-phosphate (R01529, EC 5.1.3.1). Catalysed by ribulose-phosphate 3-epimerase: rpe (NYR30_00185).
5. From the product of step 3: D-Ribulose 5-phosphate <=> D-Ribose 5-phosphate. D-Ribose 5-phosphate <=> D-Ribulose 5-phosphate (R01056, EC 5.3.1.6). Catalysed by ribose 5-phosphate isomerase A: rpiA (NYR30_12900); ribose 5-phosphate isomerase B: rpiB (NYR30_01000).
6. D-Ribose 5-phosphate + D-Xylulose 5-phosphate <=> Sedoheptulose 7-phosphate + D-Glyceraldehyde 3-phosphate. Sedoheptulose 7-phosphate + D-Glyceraldehyde 3-phosphate <=> D-Ribose 5-phosphate + D-Xylulose 5-phosphate (R01641, EC 2.2.1.1). Catalysed by transketolase: tkt (NYR30_01035), tkt (NYR30_09050), NYR30_11765, NYR30_11770.
7. Sedoheptulose 7-phosphate + D-Glyceraldehyde 3-phosphate <=> D-Erythrose 4-phosphate + D-Fructose 6-phosphate (R08575, EC 2.2.1.2). Catalysed by transaldolase: tal (NYR30_01030), tal (NYR30_09575).
8. D-Erythrose 4-phosphate + D-Xylulose 5-phosphate <=> D-Fructose 6-phosphate + D-Glyceraldehyde 3-phosphate. D-Fructose 6-phosphate + D-Glyceraldehyde 3-phosphate <=> D-Erythrose 4-phosphate + D-Xylulose 5-phosphate (R01067, EC 2.2.1.1). Catalysed by transketolase: tkt, NYR30_11765, NYR30_11770.
9. D-Fructose 6-phosphate <=> alpha-D-Glucose 6-phosphate. alpha-D-Glucose 6-phosphate <=> D-Fructose 6-phosphate (R13199, EC 5.3.1.9). Catalysed by glucose-6-phosphate isomerase: pgi (NYR30_02165).
10. alpha-D-Glucose 6-phosphate <=> beta-D-Glucose 6-phosphate (R02739, EC 5.1.3.15, 5.3.1.9). Catalysed by glucose-6-phosphate 1-epimerase: NYR30_04845; glucose-6-phosphate isomerase: pgi.

Citrate cycle (TCA cycle, Krebs cycle) (module M00009, complete in this genome)
1. Acetyl-CoA + Oxaloacetate <=> Citrate. Citrate + CoA <=> Acetyl-CoA + H2O + Oxaloacetate (R00351, EC 2.3.3.1). Catalysed by citrate synthase: NYR30_03430.
2. Citrate <=> Isocitrate. Citrate <=> cis-Aconitate + H2O (R01325, EC 4.2.1.3). Catalysed by aconitate hydratase 2 / 2-methylisocitrate dehydratase: acnB (NYR30_02370). Then: Isocitrate <=> cis-Aconitate + H2O (R01900, EC 4.2.1.3). Catalysed by aconitate hydratase 2 / 2-methylisocitrate dehydratase: acnB. Alternatively: Citrate <=> Isocitrate (R01324, EC 4.2.1.3). Catalysed by aconitate hydratase 2 / 2-methylisocitrate dehydratase: acnB.
3. Isocitrate <=> 2-Oxoglutarate. Isocitrate + NADP+ <=> Oxalosuccinate + NADPH + H+ (R01899, EC 1.1.1.42). Catalysed by isocitrate dehydrogenase: NYR30_03710, icd (NYR30_09005). Then: Oxalosuccinate <=> 2-Oxoglutarate + CO2 (R00268, EC 1.1.1.42). Catalysed by isocitrate dehydrogenase: NYR30_03710, icd. Alternatively: Isocitrate + NADP+ <=> 2-Oxoglutarate + CO2 + NADPH + H+ (R00267, EC 1.1.1.42). Catalysed by isocitrate dehydrogenase: NYR30_03710, icd.
4. 2-Oxoglutarate + Enzyme N6-(lipoyl)lysine => [Dihydrolipoyllysine-residue succinyltransferase] S-succinyldihydrolipoyllysine. 2-Oxoglutarate + Thiamin diphosphate <=> 3-Carboxy-1-hydroxypropyl-ThPP + CO2 (R00621, EC 1.2.4.2). Catalysed by 2-oxoglutarate dehydrogenase E1 component: sucA (NYR30_03435). Then: 3-Carboxy-1-hydroxypropyl-ThPP + Enzyme N6-(lipoyl)lysine <=> [Dihydrolipoyllysine-residue succinyltransferase] S-succinyldihydrolipoyllysine + Thiamin diphosphate (R03316, EC 1.2.4.2). Catalysed by 2-oxoglutarate dehydrogenase E1 component: sucA. Alternatively: 2-Oxoglutarate + Enzyme N6-(lipoyl)lysine <=> [Dihydrolipoyllysine-residue succinyltransferase] S-succinyldihydrolipoyllysine + CO2 (R01700, EC 1.2.4.2). Catalysed by 2-oxoglutarate dehydrogenase E1 component: sucA.
5. [Dihydrolipoyllysine-residue succinyltransferase] S-succinyldihydrolipoyllysine => Succinyl-CoA + Enzyme N6-(dihydrolipoyl)lysine. Succinyl-CoA + Enzyme N6-(dihydrolipoyl)lysine <=> CoA + [Dihydrolipoyllysine-residue succinyltransferase] S-succinyldihydrolipoyllysine (R02570, EC 2.3.1.61). Catalysed by 2-oxoglutarate dehydrogenase E2 component (dihydrolipoamide succinyltransferase): odhB (NYR30_03440).
6. Enzyme N6-(dihydrolipoyl)lysine <=> Enzyme N6-(lipoyl)lysine. Enzyme N6-(dihydrolipoyl)lysine + NAD+ <=> Enzyme N6-(lipoyl)lysine + NADH + H+ (R07618, EC 1.8.1.4). Catalysed by dihydrolipoyl dehydrogenase: lpdA (NYR30_03835).
7. Succinyl-CoA <=> Succinate. ATP + Succinate + CoA <=> ADP + Orthophosphate + Succinyl-CoA (R00405, EC 6.2.1.5). Catalysed by succinyl-CoA synthetase alpha subunit: sucD (NYR30_03450); succinyl-CoA synthetase beta subunit: sucC (NYR30_03445).
8. Succinate <=> Fumarate. Quinone + Succinate <=> Hydroquinone + Fumarate (R02164, EC 1.3.5.1). Catalysed by succinate dehydrogenase flavoprotein subunit: frdA (NYR30_02030); succinate dehydrogenase iron-sulfur subunit: NYR30_02035; succinate dehydrogenase subunit C: frdC (NYR30_02040); succinate dehydrogenase subunit D: frdD (NYR30_02045).
9. Fumarate <=> (S)-Malate. (S)-Malate <=> Fumarate + H2O (R01082, EC 4.2.1.2). Catalysed by fumarate hydratase, class II: fumC (NYR30_05995).
10. (S)-Malate <=> Oxaloacetate. (S)-Malate + NAD+ <=> Oxaloacetate + NADH + H+ (R00342, EC 1.1.1.37). Catalysed by malate dehydrogenase: mdh (NYR30_06565).

Valine/isoleucine biosynthesis, pyruvate => valine / 2-oxobutanoate => isoleucine (module M00019, complete in this genome)
1. Pyruvate <=> (S)-2-Acetolactate. (S)-2-Acetolactate + CO2 <=> 2 Pyruvate (R00226, EC 2.2.1.6). Catalysed by acetolactate synthase I/II/III large subunit: ilvG (NYR30_00140), NYR30_05195; acetolactate synthase I/III small subunit: ilvN (NYR30_05200); acetolactate synthase II small subunit: ilvM (NYR30_00145).
2. (S)-2-Acetolactate <=> 3-Hydroxy-3-methyl-2-oxobutanoic acid (R05071, EC 1.1.1.86). Catalysed by ketol-acid reductoisomerase: ilvC (NYR30_10655).
3. 3-Hydroxy-3-methyl-2-oxobutanoic acid => (R)-2,3-Dihydroxy-3-methylbutanoate. (R)-2,3-Dihydroxy-3-methylbutanoate + NADP+ <=> 3-Hydroxy-3-methyl-2-oxobutanoic acid + NADPH + H+ (R04440, EC 1.1.1.86). Catalysed by ketol-acid reductoisomerase: ilvC.
* Alternative to steps 2-3: (S)-2-Acetolactate => (R)-2,3-Dihydroxy-3-methylbutanoate. (R)-2,3-Dihydroxy-3-methylbutanoate + NADP+ <=> (S)-2-Acetolactate + NADPH + H+ (R04439, EC 1.1.1.86). Catalysed by ketol-acid reductoisomerase: ilvC.
4. (R)-2,3-Dihydroxy-3-methylbutanoate <=> 3-Methyl-2-oxobutanoic acid. (R)-2,3-Dihydroxy-3-methylbutanoate <=> 3-Methyl-2-oxobutanoic acid + H2O (R04441, EC 4.2.1.9). Catalysed by dihydroxy-acid dehydratase: ilvD (NYR30_00155).
5. 3-Methyl-2-oxobutanoic acid <=> L-Valine. L-Valine + 2-Oxoglutarate <=> 3-Methyl-2-oxobutanoic acid + L-Glutamate (R01214, EC 2.6.1.42). Catalysed by branched-chain amino acid aminotransferase: NYR30_06545.
6. New starting compound: 2-Oxobutanoate <=> (S)-2-Aceto-2-hydroxybutanoate. Pyruvate + 2-Oxobutanoate <=> (S)-2-Aceto-2-hydroxybutanoate + CO2 (R08648, EC 2.2.1.6). Catalysed by acetolactate synthase I/II/III large subunit: ilvG, NYR30_05195; acetolactate synthase I/III small subunit: ilvN; acetolactate synthase II small subunit: ilvM.
7. (S)-2-Aceto-2-hydroxybutanoate <=> (R)-3-Hydroxy-3-methyl-2-oxopentanoate (R05069, EC 1.1.1.86). Catalysed by ketol-acid reductoisomerase: ilvC.
8. (R)-3-Hydroxy-3-methyl-2-oxopentanoate => (R)-2,3-Dihydroxy-3-methylpentanoate. (R)-2,3-Dihydroxy-3-methylpentanoate + NADP+ <=> (R)-3-Hydroxy-3-methyl-2-oxopentanoate + NADPH + H+ (R05068, EC 1.1.1.86). Catalysed by ketol-acid reductoisomerase: ilvC.
9. (R)-2,3-Dihydroxy-3-methylpentanoate <=> (S)-3-Methyl-2-oxopentanoic acid. (R)-2,3-Dihydroxy-3-methylpentanoate <=> (S)-3-Methyl-2-oxopentanoic acid + H2O (R05070, EC 4.2.1.9). Catalysed by dihydroxy-acid dehydratase: ilvD.
10. (S)-3-Methyl-2-oxopentanoic acid <=> L-Isoleucine. L-Isoleucine + 2-Oxoglutarate <=> (S)-3-Methyl-2-oxopentanoic acid + L-Glutamate (R02199, EC 2.6.1.42). Catalysed by branched-chain amino acid aminotransferase: NYR30_06545.

Histidine biosynthesis, PRPP => histidine (module M00026, complete in this genome)
1. 5-Phospho-alpha-D-ribose 1-diphosphate <=> 1-(5-Phospho-D-ribosyl)-ATP. 1-(5-Phospho-D-ribosyl)-ATP + Diphosphate <=> ATP + 5-Phospho-alpha-D-ribose 1-diphosphate (R01071, EC 2.4.2.17). Catalysed by ATP phosphoribosyltransferase: hisG (NYR30_01885).
2. 1-(5-Phospho-D-ribosyl)-ATP <=> Phosphoribosyl-AMP. 1-(5-Phospho-D-ribosyl)-ATP + H2O <=> Phosphoribosyl-AMP + Diphosphate (R04035, EC 3.6.1.31). Catalysed by phosphoribosyl-AMP cyclohydrolase / phosphoribosyl-ATP pyrophosphohydrolase: hisIE (NYR30_09185).
3. Phosphoribosyl-AMP <=> 5-(5-Phospho-D-ribosylaminoformimino)-1-(5-phosphoribosyl)-imidazole-4-carboxamide. Phosphoribosyl-AMP + H2O <=> 5-(5-Phospho-D-ribosylaminoformimino)-1-(5-phosphoribosyl)-imidazole-4-carboxamide (R04037, EC 3.5.4.19). Catalysed by phosphoribosyl-AMP cyclohydrolase / phosphoribosyl-ATP pyrophosphohydrolase: hisIE.
4. 5-(5-Phospho-D-ribosylaminoformimino)-1-(5-phosphoribosyl)-imidazole-4-carboxamide <=> N-(5'-Phospho-D-1'-ribulosylformimino)-5-amino-1-(5''-phospho-D-ribosyl)-4-imidazolecarboxamide (R04640, EC 5.3.1.16). Catalysed by phosphoribosylformimino-5-aminoimidazole carboxamide ribotide isomerase: hisA (NYR30_09195).
5. N-(5'-Phospho-D-1'-ribulosylformimino)-5-amino-1-(5''-phospho-D-ribosyl)-4-imidazolecarboxamide <=> D-erythro-1-(Imidazol-4-yl)glycerol 3-phosphate. N-(5'-Phospho-D-1'-ribulosylformimino)-5-amino-1-(5''-phospho-D-ribosyl)-4-imidazolecarboxamide + L-Glutamine <=> D-erythro-1-(Imidazol-4-yl)glycerol 3-phosphate + 1-(5'-Phosphoribosyl)-5-amino-4-imidazolecarboxamide + L-Glutamate (R04558, EC 4.3.2.10). Catalysed by imidazole glycerol-phosphate synthase subunit HisF: hisF (NYR30_09190); imidazole glycerol-phosphate synthase subunit HisH: hisH (NYR30_09200).
6. D-erythro-1-(Imidazol-4-yl)glycerol 3-phosphate <=> 3-(Imidazol-4-yl)-2-oxopropyl phosphate. D-erythro-1-(Imidazol-4-yl)glycerol 3-phosphate <=> 3-(Imidazol-4-yl)-2-oxopropyl phosphate + H2O (R03457, EC 4.2.1.19). Catalysed by imidazoleglycerol-phosphate dehydratase / histidinol-phosphatase: hisB (NYR30_09210).
7. 3-(Imidazol-4-yl)-2-oxopropyl phosphate <=> L-Histidinol phosphate. L-Histidinol phosphate + 2-Oxoglutarate <=> 3-(Imidazol-4-yl)-2-oxopropyl phosphate + L-Glutamate (R03243, EC 2.6.1.9). Catalysed by histidinol-phosphate aminotransferase: hisC (NYR30_02970), hisC (NYR30_09235).
8. L-Histidinol phosphate <=> L-Histidinol. L-Histidinol phosphate + H2O <=> L-Histidinol + Orthophosphate (R03013, EC 3.1.3.15). Catalysed by imidazoleglycerol-phosphate dehydratase / histidinol-phosphatase: hisB.
9. L-Histidinol <=> L-Histidinal. L-Histidinol + NAD+ <=> L-Histidinal + NADH + H+ (R03012, EC 1.1.1.23). Catalysed by histidinol dehydrogenase: hisD (NYR30_01880).
10. L-Histidinal <=> L-Histidine. L-Histidinal + H2O + NAD+ <=> L-Histidine + NADH + H+ (R01163, EC 1.1.1.23). Catalysed by histidinol dehydrogenase: hisD.

KDO2-lipid A biosynthesis, Raetz pathway, LpxL-LpxM type (module M00060, complete in this genome)
1. UDP-N-acetyl-alpha-D-glucosamine <=> UDP-3-O-(3-hydroxytetradecanoyl)-N-acetylglucosamine. (3R)-3-Hydroxytetradecanoyl-[acyl-carrier protein] + UDP-N-acetyl-alpha-D-glucosamine <=> Acyl-carrier protein + UDP-3-O-(3-hydroxytetradecanoyl)-N-acetylglucosamine (R04567, EC 2.3.1.129). Catalysed by UDP-N-acetylglucosamine acyltransferase: lpxA (NYR30_09375).
2. UDP-3-O-(3-hydroxytetradecanoyl)-N-acetylglucosamine <=> UDP-3-O-(3-hydroxytetradecanoyl)-D-glucosamine. UDP-3-O-(3-hydroxytetradecanoyl)-N-acetylglucosamine + H2O <=> UDP-3-O-(3-hydroxytetradecanoyl)-D-glucosamine + Acetate (R04587, EC 3.5.1.108). Catalysed by UDP-3-O-[3-hydroxymyristoyl] N-acetylglucosamine deacetylase: lpxC (NYR30_07750).
